Path2Models BMID000000141285: C5-Branched dibasic acid metabolism
Organism: Escherichia coli O9:H4 (strain HS)
6 reactions and 18 genes.
The model assigns no subsystems; reactions are grouped by the KEGG pathway of their KEGG reaction, so a group may be only a fragment of its pathway. Arrows are two-way because the pipeline did not curate directions.

- H2O + citraconate(2-) ⇌ D-erythro-3-methylmalate(2-) in the intracellular. R03898 (EC 4.2.1.35), encoded by EcHS_A0076 or EcHS_A0077.
- NADH(2-) + CO(2) + 2-oxobutanoate ⇌ D-erythro-3-methylmalate(2-) + NAD(+) in the intracellular. (2R,3S)-3-methylmalate:NAD+ oxidoreductase (EC 1.1.1.85, 1.1.1.n5), encoded by EcHS_A0078.
- H2O + citraconate(2-) ⇌ D-citramalate(2-) in the intracellular. (R)-2-Methylmalate hydro-lyase (EC 4.2.1.35), encoded by EcHS_A0076 or EcHS_A0077.
- H(+) + 2 pyruvate ⇌ CO(2) + 2-acetyllactate in the intracellular. pyruvate:pyruvate acetaldehydetransferase (decarboxylating) (EC 2.2.1.6, 4.1.3.18), encoded by EcHS_A0083 or EcHS_A0084 or EcHS_A3883 or EcHS_A3884 or EcHS_A3985 or EcHS_A3986 or MetaCyc_GHHI_82_MONOMER or MetaCyc_GHHI_83_MONOMER or MetaCyc_GHHI_3877_MONOMER or MetaCyc_GHHI_3878_MONOMER or MetaCyc_GHHI_3978_MONOMER or MetaCyc_GHHI_3979_MONOMER.
- CoA + itaconate(2-) + ATP ⇌ itaconyl-CoA(5-) + ADP + phosphate in the intracellular. Itaconate:CoA ligase (ADP-forming) (EC 6.2.1.5), encoded by EcHS_A0775 or EcHS_A0776.
- 2 pyruvate ⇌ 4-hydroxy-4-methyl-2-oxoglutarate(2-) in the intracellular. 4-hydroxy-4-methyl-2-oxoglutarate pyruvate-lyase (pyruvate-forming) (EC 4.1.3.17), encoded by MetaCyc_GHHI_3293_MONOMER.